Starch and sucrose metabolism in Bacteroides cellulosilyticus DSM 14838
Subsystem of Bacteroides cellulosilyticus DSM 14838 (cgj-tang/MAMBO_MCMC_run), a genome-scale metabolic model of Bacteroides cellulosilyticus DSM 14838. It holds 12 reactions and 53 genes.
The model file names no subsystems; reactions are grouped by the subsystem or pathway that their identifiers have in BiGG, VMH, KEGG or MetaCyc, so a group may be only a fragment of its pathway.

1. alpha-amylase, extracellular (glygn2 -> glygn4), EC 3.2.1.1
   glycogen, structure 2 (glycogenin-1,6-{7[1,4-Glc], 4[1,4-Glc]}) + 8 H2O -> 8 D-glucose + glycogen, structure 4 (glycogenin-1,6-{2[1,4-Glc], [1,4-Glc]})  (extracellular)

2. oligo-1,6-glucosidase (glygn4 -> glygn5), extracellular, EC 3.2.1.10
   glycogen, structure 4 (glycogenin-1,6-{2[1,4-Glc], [1,4-Glc]}) + H2O -> D-glucose + glycogen, structure 5 (glycogenin-2[1,4-Glc])  (extracellular)

3. glucoamylase, extracellular (glygn5 -> malt), EC 3.2.1.3
   glycogen, structure 5 (glycogenin-2[1,4-Glc]) + H2O -> Tyr-194 of apo-glycogenin protein (primer for glycogen synthesis) + Maltose  (extracellular)

4. Amylopectin hydrolysis
   Amylopectin, 900 repeat units + 299 H2O -> 300 maltotriose  (extracellular)

5. 1,4-beta-D-Glucan glucohydrolase, EC 3.2.1.21
   cellobiose + H2O -> 2 D-glucose  (cytosol)
   Genes: 0000000.0.peg.1149 [g159] or 0000000.0.peg.1267 [g160] or 0000000.0.peg.1394 [g161] or (0000000.0.peg.1557 [g162] and 0000000.0.peg.1558 [g163]) or 0000000.0.peg.1679 [g164] or 0000000.0.peg.172 [g165] or 0000000.0.peg.1832 [g166] or 0000000.0.peg.1948 [g167] or 0000000.0.peg.1964 [g168] or 0000000.0.peg.2062 [g169] or (0000000.0.peg.213 [g170] and 0000000.0.peg.2277 [g171]) or 0000000.0.peg.2147 [g172] or (0000000.0.peg.220 [g173] and 0000000.0.peg.2464 [g174] and 0000000.0.peg.2466 [g175]) or 0000000.0.peg.2217 [g176] or (0000000.0.peg.2292 [g177] and 0000000.0.peg.2293 [g178]) or 0000000.0.peg.2317 [g179] or 0000000.0.peg.2846 [g180] or 0000000.0.peg.2970 [g181] or 0000000.0.peg.3261 [g182] or 0000000.0.peg.4998 [g183] or 0000000.0.peg.784 [g184]

6. beta-glucosidase (methyl-alpha-D-glucoside), EC 3.2.1.21
   H2O + alpha-Methyl-D-glucoside <-> D-glucose + methanol  (cytosol)
   Genes: 0000000.0.peg.1149 [g159] or 0000000.0.peg.1267 [g160] or 0000000.0.peg.1394 [g161] or (0000000.0.peg.1557 [g162] and 0000000.0.peg.1558 [g163]) or 0000000.0.peg.1679 [g164] or 0000000.0.peg.172 [g165] or 0000000.0.peg.1832 [g166] or 0000000.0.peg.1948 [g167] or 0000000.0.peg.1964 [g168] or 0000000.0.peg.2062 [g169] or (0000000.0.peg.213 [g170] and 0000000.0.peg.2277 [g171]) or 0000000.0.peg.2147 [g172] or (0000000.0.peg.220 [g173] and 0000000.0.peg.2464 [g174] and 0000000.0.peg.2466 [g175]) or 0000000.0.peg.2217 [g176] or (0000000.0.peg.2292 [g177] and 0000000.0.peg.2293 [g178]) or 0000000.0.peg.2317 [g179] or 0000000.0.peg.2846 [g180] or 0000000.0.peg.2970 [g181] or 0000000.0.peg.3261 [g182] or 0000000.0.peg.4998 [g183] or 0000000.0.peg.784 [g184]

7. beta-glucosidase, EC 3.2.1.21
   H2O + beta-Methylglucoside <-> D-glucose + methanol  (cytosol)
   Genes: 0000000.0.peg.1149 [g159] or 0000000.0.peg.1267 [g160] or 0000000.0.peg.1394 [g161] or (0000000.0.peg.1557 [g162] and 0000000.0.peg.1558 [g163]) or 0000000.0.peg.1679 [g164] or 0000000.0.peg.172 [g165] or 0000000.0.peg.1832 [g166] or 0000000.0.peg.1948 [g167] or 0000000.0.peg.1964 [g168] or 0000000.0.peg.2062 [g169] or (0000000.0.peg.213 [g170] and 0000000.0.peg.2277 [g171]) or 0000000.0.peg.2147 [g172] or (0000000.0.peg.220 [g173] and 0000000.0.peg.2464 [g174] and 0000000.0.peg.2466 [g175]) or 0000000.0.peg.2217 [g176] or (0000000.0.peg.2292 [g177] and 0000000.0.peg.2293 [g178]) or 0000000.0.peg.2317 [g179] or 0000000.0.peg.2846 [g180] or 0000000.0.peg.2970 [g181] or 0000000.0.peg.3261 [g182] or 0000000.0.peg.4998 [g183] or 0000000.0.peg.784 [g184]

8. Maltose phosphorylase, EC 2.4.1.8
   Maltose + phosphate <-> beta D-Glucose 1-phosphate + D-glucose  (cytosol)
   Genes: 0000000.0.peg.4408 [g548] or 0000000.0.peg.4751 [g549]

9. alpha,alpha-Trehalose:orthophosphate beta-D-glucosyltransferase, EC 2.4.1.64
   phosphate + Trehalose <-> beta D-Glucose 1-phosphate + D-glucose  (cytosol)
   Genes: 0000000.0.peg.4408 [g548] or 0000000.0.peg.4751 [g549]

10. 1,4-beta-D-Glucan glucohydrolase, reversible, EC 3.2.1.21
   cellobiose + H2O <-> 2 beta D-glucose  (cytosol)
   Genes: (0000000.0.peg.1101 [g185] and 0000000.0.peg.1103 [g186]) or (0000000.0.peg.1122 [g187] and 0000000.0.peg.1124 [g188]) or 0000000.0.peg.1149 [g159] or 0000000.0.peg.1267 [g160] or 0000000.0.peg.1394 [g161] or (0000000.0.peg.1557 [g162] and 0000000.0.peg.1558 [g163]) or 0000000.0.peg.1679 [g164] or 0000000.0.peg.172 [g165] or 0000000.0.peg.1832 [g166] or 0000000.0.peg.1948 [g167] or 0000000.0.peg.1964 [g168] or 0000000.0.peg.2062 [g169] or (0000000.0.peg.213 [g170] and 0000000.0.peg.2277 [g171]) or (0000000.0.peg.2145 [g189] and 0000000.0.peg.2147 [g172]) or 0000000.0.peg.2190 [g190] or (0000000.0.peg.220 [g173] and 0000000.0.peg.2464 [g174] and 0000000.0.peg.2466 [g175]) or 0000000.0.peg.2217 [g176] or (0000000.0.peg.2292 [g177] and 0000000.0.peg.2293 [g178]) or 0000000.0.peg.2317 [g179] or 0000000.0.peg.2846 [g180] or 0000000.0.peg.2970 [g181] or 0000000.0.peg.3137 [g191] or 0000000.0.peg.3261 [g182] or 0000000.0.peg.4998 [g183] or 0000000.0.peg.784 [g184]

11. Glycogen phosphorylase, EC 2.4.1.1
   Glycogen + H+ + phosphate <-> D-Glucose 1-phosphate + glycogen(n-1)  (cytosol)
   Genes: 0000000.0.peg.4189 [g370]

12. alpha-glucosidase, EC 3.2.1.20
   H2O + Maltose -> 2 D-glucose  (cytosol)
   Genes: 0000000.0.peg.1112 [g509] or 0000000.0.peg.1479 [g510] or 0000000.0.peg.1566 [g511] or 0000000.0.peg.1599 [g512] or 0000000.0.peg.1658 [g513] or 0000000.0.peg.1758 [g514] or 0000000.0.peg.1763 [g515] or 0000000.0.peg.2099 [g516] or 0000000.0.peg.2523 [g517] or 0000000.0.peg.2670 [g518] or 0000000.0.peg.2815 [g519] or 0000000.0.peg.3033 [g520] or 0000000.0.peg.3284 [g521] or 0000000.0.peg.3289 [g522] or (0000000.0.peg.4645 [g523] and 0000000.0.peg.4646 [g524]) or 0000000.0.peg.5000 [g525]

Genes: 0000000.0.peg.1149, 0000000.0.peg.1267, 0000000.0.peg.1394, 0000000.0.peg.1557, 0000000.0.peg.1558, 0000000.0.peg.1679, 0000000.0.peg.172, 0000000.0.peg.1832, 0000000.0.peg.1948, 0000000.0.peg.1964, 0000000.0.peg.2062, 0000000.0.peg.213, 0000000.0.peg.2277, 0000000.0.peg.2147, 0000000.0.peg.220, 0000000.0.peg.2464, 0000000.0.peg.2466, 0000000.0.peg.2217, 0000000.0.peg.2292, 0000000.0.peg.2293, 0000000.0.peg.2317, 0000000.0.peg.2846, 0000000.0.peg.2970, 0000000.0.peg.3261, 0000000.0.peg.4998, 0000000.0.peg.784, 0000000.0.peg.1101, 0000000.0.peg.1103, 0000000.0.peg.1122, 0000000.0.peg.1124, 0000000.0.peg.2145, 0000000.0.peg.2190, 0000000.0.peg.3137, 0000000.0.peg.4189, 0000000.0.peg.1112, 0000000.0.peg.1479, 0000000.0.peg.1566, 0000000.0.peg.1599, 0000000.0.peg.1658, 0000000.0.peg.1758, 0000000.0.peg.1763, 0000000.0.peg.2099, 0000000.0.peg.2523, 0000000.0.peg.2670, 0000000.0.peg.2815, 0000000.0.peg.3033, 0000000.0.peg.3284, 0000000.0.peg.3289, 0000000.0.peg.4645, 0000000.0.peg.4646, 0000000.0.peg.5000, 0000000.0.peg.4408, 0000000.0.peg.4751